Published model iNJ661m: Tryptophan metabolism
Organism: Mycobacterium tuberculosis H37Rv
1 reaction.
The model file names no subsystems; reactions are grouped by the subsystem or pathway that their identifiers have in BiGG, VMH, KEGG or MetaCyc, so a group may be only a fragment of its pathway.

1. tryptophan transaminase, EC 2.6.1.27
   2-Oxoglutarate + L-Tryptophan ⇌ L-Glutamate + Indolepyruvate  (cytoplasm)